One subsystem of Serinicoccus-marinus (paromita98/RECONSTRUCTION-OF-GENOME-SCALE-METABOLIC-MODEL), a genome-scale metabolic model of Serinicoccus marinus: 3 reactions.

1. 3-Oxopropanoate:NAD+ oxidoreductase (decarboxylating, CoA-acetylating), EC 1.2.1.18
   NAD + CoA + 3-Oxopropanoate => CO2 + NADH + Acetyl-CoA  (cytosol)

2. 3-Oxopropanoate:NADP+ oxidoreductase (decarboxylating, CoA-acetylating), EC 1.2.1.18
   NADP + CoA + 3-Oxopropanoate => CO2 + NADPH + Acetyl-CoA  (cytosol)

3. 3-oxopropanoate:NADP+ oxidoreductase (CoA-malonylating), EC 1.2.1.18
   NADP + CoA + 3-Oxopropanoate <=> H+ + NADPH + Malonyl-CoA  (cytosol)

Subsystem: myo-inositol degradation I